A KEGG organism pathway
Organism: Macrococcus equipercicus (Prokaryotes > Bacteria > Bacilli > Macrococcus)
Genes are placed on KEGG's reference pathway by orthology. The organism may not use every step.
Only part of this genome's gene assignments is listed here. (part 2 of 2)

Further reactions
- Dimethylallyl diphosphate <=> 1-Hydroxy-2-methyl-2-butenyl 4-diphosphate. Dimethylallyl diphosphate + 2 Oxidized ferredoxin + H2O <=> 1-Hydroxy-2-methyl-2-butenyl 4-diphosphate + 2 Reduced ferredoxin + 2 H+ (R08210, EC 1.17.7.4). Catalysed by 4-hydroxy-3-methylbut-2-en-1-yl diphosphate reductase: KFV11_06700.
- L-Valine <=> 3-Methyl-2-oxobutanoic acid. L-Valine + H2O + NAD+ <=> 3-Methyl-2-oxobutanoic acid + Ammonia + NADH + H+ (R01434, EC 1.4.1.9). Catalysed by leucine dehydrogenase: KFV11_06420.
- L-Isoleucine <=> (S)-3-Methyl-2-oxopentanoic acid. L-Isoleucine + NAD+ + H2O <=> (S)-3-Methyl-2-oxopentanoic acid + Ammonia + NADH + H+ (R02196, EC 1.4.1.9). Catalysed by leucine dehydrogenase: KFV11_06420.
- 2-Oxoglutarate <=> Succinyl-CoA. 2 Reduced ferredoxin + Succinyl-CoA + CO2 + 2 H+ <=> 2 Oxidized ferredoxin + 2-Oxoglutarate + CoA (R01197, EC 1.2.7.11, 1.2.7.3). Catalysed by 2-oxoglutarate/2-oxoacid ferredoxin oxidoreductase subunit alpha: KFV11_05000; 2-oxoglutarate/2-oxoacid ferredoxin oxidoreductase subunit beta: KFV11_05005.
- 2-Oxoglutarate <=> Succinyl-CoA. 2-Oxoglutarate + CoA + NAD+ <=> Succinyl-CoA + CO2 + NADH + H+ (R08549, EC 1.2.1.105). Catalysed by 2-oxoglutarate dehydrogenase E1 component: KFV11_05895; dihydrolipoyl dehydrogenase: lpdA; 2-oxoglutarate dehydrogenase E2 component (dihydrolipoamide succinyltransferase): odhB (KFV11_05890).
- Uroporphyrinogen I <=> Coproporphyrinogen I. Uroporphyrinogen I <=> Coproporphyrinogen I + 4 CO2 (R04972, EC 4.1.1.37). Catalysed by uroporphyrinogen decarboxylase: hemE.
- Coproporphyrinogen III <=> Coproporphyrin III. Coproporphyrinogen III + 3 Oxygen <=> Coproporphyrin III + 3 Hydrogen peroxide (R04178, EC 1.3.3.15). Catalysed by protoporphyrinogen/coproporphyrinogen III oxidase: KFV11_08735.
- Heme <=> Heme O. Heme + H2O + trans,trans-Farnesyl diphosphate <=> Heme O + Diphosphate (R07411, EC 2.5.1.141). Catalysed by heme o synthase: KFV11_04100.
- Heme O <=> Heme A. Heme O + H2O + 2 Acceptor <=> Heme A + 2 Reduced acceptor (R07412, EC 1.17.99.9). Catalysed by heme a synthase: KFV11_04095.
- Heme <=> 5-Oxo-delta-bilirubin. Heme + 5 Reduced acceptor + 4 Oxygen <=> 5-Oxo-delta-bilirubin + Fe2+ + Formaldehyde + 5 Acceptor + 4 H2O (R10468, EC 1.14.99.48). Catalysed by heme oxygenase (staphylobilin-producing): KFV11_01900.
- 3-Phospho-D-glycerate <=> 3-Phospho-D-glyceroyl phosphate. ATP + 3-Phospho-D-glycerate <=> ADP + 3-Phospho-D-glyceroyl phosphate (R01512, EC 2.7.2.3). Catalysed by phosphoglycerate kinase: KFV11_03085.
- L-Serine <=> Pyruvate. L-Serine <=> Pyruvate + Ammonia (R00220, EC 4.3.1.17). Catalysed by L-serine dehydratase: sdaAB (KFV11_04530), sdaAA (KFV11_04535).
- L-Cystathionine <=> L-Cysteine. L-Cystathionine + H2O <=> L-Cysteine + Ammonia + 2-Oxobutanoate (R01001, EC 4.4.1.1). Catalysed by cystathionine gamma-lyase / homocysteine desulfhydrase: KFV11_10180.
- L-Cystathionine <=> L-Homocysteine. L-Cystathionine + H2O <=> L-Homocysteine + Ammonia + Pyruvate (R01286, EC 4.4.1.13). Catalysed by cysteine-S-conjugate beta-lyase: KFV11_00525.
- 2-Oxo-5-methylthiopentanoic acid <=> Homomethionine. 2-Oxo-5-methylthiopentanoic acid + L-Amino acid <=> Homomethionine + 2-Oxo acid (R08622, EC 2.6.1.-). Catalysed by branched-chain amino acid aminotransferase: KFV11_10660.
- L-Homocysteine <=> L-Methionine. S-Methyl-L-methionine + L-Homocysteine <=> 2 L-Methionine (R11063, EC 2.1.1.10). Catalysed by homocysteine S-methyltransferase: mmuM (KFV11_02170).
- 2-Phospho-D-glycerate <=> Phosphoenolpyruvate. 2-Phospho-D-glycerate <=> Phosphoenolpyruvate + H2O (R00658, EC 4.2.1.11). Catalysed by enolase 1/2/3: eno (KFV11_03100).
- 2-Phospho-D-glycerate <=> 3-Phospho-D-glycerate (R01518, EC 5.4.2.11, 5.4.2.12). Catalysed by 2,3-bisphosphoglycerate-dependent phosphoglycerate mutase: KFV11_00410; 2,3-bisphosphoglycerate-independent phosphoglycerate mutase: gpmI (KFV11_03095).
- Ammonia <=> L-Glutamine. L-Glutamine + H2O <=> L-Glutamate + Ammonia (R00256, EC 3.5.1.2, 6.3.5.5). Catalysed by carbamoyl-phosphate synthase large subunit: carB; carbamoyl-phosphate synthase small subunit: KFV11_04325; phosphoribosylformylglycinamidine synthase subunit PurQ / glutaminase: purQ (KFV11_03870).
- L-Proline <=> (S)-1-Pyrroline-5-carboxylate. L-Proline + NAD+ <=> (S)-1-Pyrroline-5-carboxylate + NADH + H+ (R01248, EC 1.5.1.2). Catalysed by pyrroline-5-carboxylate reductase: proC (KFV11_01060).
- L-Proline <=> (S)-1-Pyrroline-5-carboxylate. L-Proline + NADP+ <=> (S)-1-Pyrroline-5-carboxylate + NADPH + H+ (R01251, EC 1.5.1.2). Catalysed by pyrroline-5-carboxylate reductase: proC.
- L-Proline <=> (S)-1-Pyrroline-5-carboxylate. L-Proline + Quinone <=> (S)-1-Pyrroline-5-carboxylate + Hydroquinone (R01253, EC 1.5.5.2). Catalysed by proline dehydrogenase: KFV11_08140.
- ATP + Glycerol <=> ADP + sn-Glycerol 3-phosphate (R00847, EC 2.7.1.30). Catalysed by glycerol kinase: glpK (KFV11_05075).
- Phosphatidate <=> CDP-diacylglycerol. CTP + Phosphatidate <=> Diphosphate + CDP-diacylglycerol (R01799, EC 2.7.7.41). Catalysed by phosphatidate cytidylyltransferase: KFV11_04790.
- Phosphatidate <=> 1-Acyl-sn-glycerol 3-phosphate. Phosphatidate + CoA <=> 1-Acyl-sn-glycerol 3-phosphate + Acyl-CoA (R02241, EC 2.3.1.51). Catalysed by 1-acyl-sn-glycerol-3-phosphate acyltransferase: KFV11_05955, KFV11_07915.
- 1,2-Diacyl-sn-glycerol <=> Phosphatidate. ATP + 1,2-Diacyl-sn-glycerol <=> ADP + Phosphatidate (R02240, EC 2.7.1.107). Catalysed by diacylglycerol kinase (ATP): KFV11_09275.
- ADP <=> ATP. ATP + NDP <=> ADP + Nucleoside triphosphate (R00331, EC 2.7.4.6). Catalysed by nucleoside-diphosphate kinase: ndk (KFV11_06165).
- L-Ornithine <=> L-Glutamate 5-semialdehyde. L-Ornithine + 2-Oxoglutarate <=> L-Glutamate 5-semialdehyde + L-Glutamate (R00667, EC 2.6.1.13). Catalysed by ornithine--oxo-acid transaminase: KFV11_03425.
- S-Adenosylmethioninamine + Putrescine <=> Spermidine. S-Adenosylmethioninamine + Putrescine <=> 5'-Methylthioadenosine + Spermidine (R01920, EC 2.5.1.16). Catalysed by spermidine synthase: speE (KFV11_09465).
- sn-Glycerol 3-phosphate <=> Glycerone phosphate. sn-Glycerol 3-phosphate + NAD+ <=> Glycerone phosphate + NADH + H+ (R00842, EC 1.1.1.94). Catalysed by glycerol-3-phosphate dehydrogenase (NAD(P)+): KFV11_06200.
- sn-Glycerol 3-phosphate <=> Glycerone phosphate. sn-Glycerol 3-phosphate + NADP+ <=> Glycerone phosphate + NADPH + H+ (R00844, EC 1.1.1.94). Catalysed by glycerol-3-phosphate dehydrogenase (NAD(P)+): KFV11_06200.
- sn-Glycerol 3-phosphate <=> Glycerone phosphate. sn-Glycerol 3-phosphate + FAD <=> Glycerone phosphate + FADH2 (R00848, EC 1.1.5.3). Catalysed by glycerol-3-phosphate dehydrogenase: KFV11_05080.
- sn-Glycerol 3-phosphate <=> 1-Acyl-sn-glycerol 3-phosphate. Acyl phosphate + sn-Glycerol 3-phosphate <=> 1-Acyl-sn-glycerol 3-phosphate + Orthophosphate (R12241, EC 2.3.1.275). Catalysed by acyl phosphate:glycerol-3-phosphate acyltransferase: plsY (KFV11_05625).
- D-Ribulose 5-phosphate <=> D-Xylulose 5-phosphate (R01529, EC 5.1.3.1). Catalysed by ribulose-phosphate 3-epimerase: KFV11_04505.
- 2-Polyprenyl-6-methoxy-1,4-benzoquinone <=> 2-Polyprenyl-3-methyl-6-methoxy-1,4-benzoquinone. 2-Polyprenyl-6-methoxy-1,4-benzoquinone + S-Adenosyl-L-methionine <=> 2-Polyprenyl-3-methyl-6-methoxy-1,4-benzoquinone + S-Adenosyl-L-homocysteine (R08774). Catalysed by demethylmenaquinone methyltransferase / 2-methoxy-6-polyprenyl-1,4-benzoquinol methylase: KFV11_06175.
- D-Fructose 6-phosphate <=> D-Fructose 1,6-bisphosphate. ATP + D-Fructose 6-phosphate <=> ADP + D-Fructose 1,6-bisphosphate (R00756, EC 2.7.1.11). Catalysed by 6-phosphofructokinase 1: pfkA (KFV11_07690).
- D-Fructose 1,6-bisphosphate <=> Glycerone phosphate + D-Glyceraldehyde 3-phosphate (R01068, EC 4.1.2.13). Catalysed by fructose-bisphosphate aldolase, class II: KFV11_10100.
- D-Glyceraldehyde 3-phosphate <=> Glycerone phosphate (R01015, EC 5.3.1.1). Catalysed by triosephosphate isomerase (TIM): tpiA (KFV11_03090).
- D-Glyceraldehyde 3-phosphate <=> 3-Phospho-D-glyceroyl phosphate. D-Glyceraldehyde 3-phosphate + Orthophosphate + NAD+ <=> 3-Phospho-D-glyceroyl phosphate + NADH + H+ (R01061, EC 1.2.1.12, 1.2.1.59). Catalysed by glyceraldehyde 3-phosphate dehydrogenase (phosphorylating): gap (KFV11_03080); glyceraldehyde-3-phosphate dehydrogenase (NAD(P)+) (phosphorylating): KFV11_07640.
- D-Glyceraldehyde 3-phosphate <=> 3-Phospho-D-glyceroyl phosphate. D-Glyceraldehyde 3-phosphate + Orthophosphate + NADP+ <=> 3-Phospho-D-glyceroyl phosphate + NADPH + H+ (R01063, EC 1.2.1.59). Catalysed by glyceraldehyde-3-phosphate dehydrogenase (NAD(P)+) (phosphorylating): KFV11_07640.
- D-Glyceraldehyde 3-phosphate + D-Fructose 6-phosphate <=> D-Erythrose 4-phosphate + D-Xylulose 5-phosphate. D-Fructose 6-phosphate + D-Glyceraldehyde 3-phosphate <=> D-Erythrose 4-phosphate + D-Xylulose 5-phosphate (R01067, EC 2.2.1.1). Catalysed by transketolase: tkt (KFV11_05540).
- D-Glyceraldehyde 3-phosphate + Sedoheptulose 7-phosphate <=> D-Xylulose 5-phosphate + D-Ribose 5-phosphate. Sedoheptulose 7-phosphate + D-Glyceraldehyde 3-phosphate <=> D-Ribose 5-phosphate + D-Xylulose 5-phosphate (R01641, EC 2.2.1.1). Catalysed by transketolase: tkt.
- D-Ribose 5-phosphate <=> 5-Phospho-alpha-D-ribose 1-diphosphate. ATP + D-Ribose 5-phosphate <=> AMP + 5-Phospho-alpha-D-ribose 1-diphosphate (R01049, EC 2.7.6.1). Catalysed by ribose-phosphate pyrophosphokinase: KFV11_11090.
- D-Ribose 5-phosphate <=> D-Ribulose 5-phosphate (R01056, EC 5.3.1.6). Catalysed by ribose 5-phosphate isomerase B: rpiB (KFV11_10045).
- D-Glyceraldehyde 3-phosphate + Sedoheptulose 7-phosphate <=> D-Erythrose 4-phosphate + D-Fructose 6-phosphate. Sedoheptulose 7-phosphate + D-Glyceraldehyde 3-phosphate <=> D-Erythrose 4-phosphate + D-Fructose 6-phosphate (R08575, EC 2.2.1.2). Catalysed by transaldolase: KFV11_08275.
- D-Fructose 6-phosphate <=> D-Fructose 1,6-bisphosphate. D-Fructose 1,6-bisphosphate + H2O <=> D-Fructose 6-phosphate + Orthophosphate (R00762, EC 3.1.3.11). Catalysed by fructose-1,6-bisphosphatase II: glpX (KFV11_10085).
- 2-Oxoadipate <=> Glutaryl-CoA. 2-Oxoadipate + CoA + NAD+ <=> Glutaryl-CoA + CO2 + NADH + H+ (R01933, EC 1.2.1.-). Catalysed by dihydrolipoyl dehydrogenase: lpdA; 2-oxoglutarate dehydrogenase E2 component (dihydrolipoamide succinyltransferase): odhB.
- S-Adenosyl-L-methionine <=> S-Adenosylmethioninamine. S-Adenosyl-L-methionine + H+ <=> S-Adenosylmethioninamine + CO2 (R00178, EC 4.1.1.50). Catalysed by S-adenosylmethionine decarboxylase: KFV11_09460.
- 2,3,4,5-Tetrahydrodipicolinate <=> N-Acetyl-L-2-amino-6-oxopimelate. 2,3,4,5-Tetrahydrodipicolinate + Acetyl-CoA + H2O <=> N-Acetyl-L-2-amino-6-oxopimelate + CoA (R04364, EC 2.3.1.89). Catalysed by tetrahydrodipicolinate N-acetyltransferase: dapD (KFV11_05820).
- L-Arginine <=> Urea + L-Ornithine. L-Arginine + H2O <=> L-Ornithine + Urea (R00551, EC 3.5.3.1). Catalysed by arginase: rocF (KFV11_02020).
- L-Arginine <=> Agmatine. L-Arginine <=> Agmatine + CO2 (R00566, EC 4.1.1.19). Catalysed by arginine decarboxylase: KFV11_09455.
- Agmatine <=> Putrescine. Agmatine + H2O <=> Putrescine + Urea (R01157, EC 3.5.3.11). Catalysed by agmatinase: speB (KFV11_09470).
- Prephenate <=> 3-(4-Hydroxyphenyl)pyruvate. Prephenate + NAD+ <=> 3-(4-Hydroxyphenyl)pyruvate + CO2 + NADH + H+ (R01728, EC 1.3.1.12). Catalysed by prephenate dehydrogenase: KFV11_01650.
- Isocitrate <=> Oxalosuccinate. Isocitrate + NADP+ <=> Oxalosuccinate + NADPH + H+ (R01899, EC 1.1.1.42). Catalysed by isocitrate dehydrogenase: icd (KFV11_07670).
- Oxalosuccinate <=> 2-Oxoglutarate. Oxalosuccinate <=> 2-Oxoglutarate + CO2 (R00268, EC 1.1.1.42). Catalysed by isocitrate dehydrogenase: icd.
- (S)-Malate <=> Oxaloacetate. (S)-Malate + Quinone <=> Oxaloacetate + Hydroquinone (R00361, EC 1.1.5.4). Catalysed by malate dehydrogenase (quinone): KFV11_02360.
- (S)-Malate <=> Fumarate. (S)-Malate <=> Fumarate + H2O (R01082, EC 4.2.1.2). Catalysed by fumarate hydratase, class II: fumC (KFV11_08865).
- D-Glucose 1-phosphate <=> alpha-D-Glucose 6-phosphate (R00959, EC 5.4.2.2). Catalysed by phosphoglucomutase: KFV11_04360.
- alpha-D-Glucose 6-phosphate <=> beta-D-Glucose 6-phosphate (R02739, EC 5.3.1.9). Catalysed by glucose-6-phosphate isomerase: KFV11_03445.
- beta-D-Glucose 6-phosphate <=> D-Glucono-1,5-lactone 6-phosphate. beta-D-Glucose 6-phosphate + NADP+ <=> D-Glucono-1,5-lactone 6-phosphate + NADPH + H+ (R02736, EC 1.1.1.363, 1.1.1.49). Catalysed by glucose-6-phosphate 1-dehydrogenase: KFV11_06355.
- D-Glucono-1,5-lactone 6-phosphate <=> 6-Phospho-D-gluconate. D-Glucono-1,5-lactone 6-phosphate + H2O <=> 6-Phospho-D-gluconate (R02035, EC 3.1.1.31). Catalysed by 6-phosphogluconolactonase: KFV11_09450.
- 6-Phospho-D-gluconate <=> D-Ribulose 5-phosphate. 6-Phospho-D-gluconate + NADP+ <=> D-Ribulose 5-phosphate + CO2 + NADPH + H+ (R01528, EC 1.1.1.44). Catalysed by 6-phosphogluconate dehydrogenase: gndA (KFV11_06370).
- 6-Phospho-D-gluconate <=> D-Ribulose 5-phosphate. 6-Phospho-D-gluconate + NAD+ <=> D-Ribulose 5-phosphate + CO2 + NADH + H+ (R10221, EC 1.1.1.343). Catalysed by 6-phosphogluconate dehydrogenase: gndA.
- beta-D-Glucose 6-phosphate <=> D-Glucono-1,5-lactone 6-phosphate. beta-D-Glucose 6-phosphate + NAD+ <=> D-Glucono-1,5-lactone 6-phosphate + NADH + H+ (R10907, EC 1.1.1.363). Catalysed by glucose-6-phosphate 1-dehydrogenase: KFV11_06355.
- alpha-D-Glucose 6-phosphate <=> beta-D-Fructose 6-phosphate (R02740, EC 5.3.1.9). Catalysed by glucose-6-phosphate isomerase: KFV11_03445.
- alpha-D-Glucose 6-phosphate <=> D-Fructose 6-phosphate (R13199, EC 5.3.1.9). Catalysed by glucose-6-phosphate isomerase: KFV11_03445.
- D-Glucose 1-phosphate <=> D-Glucose 6-phosphate (R08639, EC 5.4.2.2). Catalysed by phosphoglucomutase: KFV11_04360.
- D-Glucose 6-phosphate <=> D-Glucose. ATP + D-Glucose <=> ADP + D-Glucose 6-phosphate (R00299, EC 2.7.1.2). Catalysed by glucokinase: KFV11_06600.
- D-Gluconic acid <=> 6-Phospho-D-gluconate. ATP + D-Gluconic acid <=> ADP + 6-Phospho-D-gluconate (R01737, EC 2.7.1.12). Catalysed by gluconokinase: gntK (KFV11_02465).
- D-Glucose 6-phosphate <=> D-Fructose 6-phosphate (R00771, EC 5.3.1.9). Catalysed by glucose-6-phosphate isomerase: KFV11_03445.
- 1D-myo-Inositol 3-phosphate <=> myo-Inositol. 1D-myo-Inositol 3-phosphate + H2O <=> myo-Inositol + Orthophosphate (R01187, EC 3.1.3.25). Catalysed by myo-inositol-1(or 4)-monophosphatase: KFV11_04050.
- Starch <=> D-Glucose 1-phosphate. Starch + Orthophosphate <=> Amylose + D-Glucose 1-phosphate (R02111, EC 2.4.1.1). Catalysed by glycogen phosphorylase: KFV11_04390.
- Starch <=> Maltose + Dextrin. Starch <=> Dextrin + Maltose (R02112, EC 3.2.1.1). Catalysed by alpha-amylase: KFV11_01960.
- Maltodextrin <=> Maltose. Maltodextrin + H2O <=> Maltose (R11262, EC 3.2.1.1). Catalysed by alpha-amylase: KFV11_01960.
- O-Succinyl-L-homoserine <=> Succinate + L-Cystathionine. O-Succinyl-L-homoserine + L-Cysteine <=> L-Cystathionine + Succinate (R03260, EC 2.5.1.48). Catalysed by cystathionine gamma-synthase: KFV11_00520.
- Succinate <=> Succinyl-CoA. ATP + Succinate + CoA <=> ADP + Orthophosphate + Succinyl-CoA (R00405, EC 6.2.1.5). Catalysed by succinyl-CoA synthetase alpha subunit: sucD (KFV11_04725); succinyl-CoA synthetase beta subunit: sucC (KFV11_04720).
- Succinate <=> Fumarate. Quinone + Succinate <=> Hydroquinone + Fumarate (R02164, EC 1.3.5.1). Catalysed by succinate dehydrogenase flavoprotein subunit: sdhA (KFV11_07390); succinate dehydrogenase iron-sulfur subunit: sdhB (KFV11_07385).
- L-Threonine <=> Glycine. L-Threonine <=> Glycine + Acetaldehyde (R00751, EC 4.1.2.48). Catalysed by threonine aldolase: KFV11_01670.
- Fe-coproporphyrin III <=> Coproporphyrin III. Fe-coproporphyrin III + 2 H+ <=> Coproporphyrin III + Fe2+ (R11329, EC 4.99.1.9). Catalysed by protoporphyrin/coproporphyrin ferrochelatase: hemH.
- Aminofructose 6-phosphate <=> Iminoerythrose 4-phosphate. Aminofructose 6-phosphate + D-Ribose 5-phosphate <=> Iminoerythrose 4-phosphate + Sedoheptulose 7-phosphate (R06590, EC 2.2.1.1). Catalysed by transketolase: tkt.
- 4,4'-Diaponeurosporene <=> 4,4'-Diaponeurosporenic acid. 4,4'-Diaponeurosporene + 3 Reduced acceptor + 3 Oxygen <=> 4,4'-Diaponeurosporenic acid + 3 Acceptor + 4 H2O (R07654). Catalysed by diapolycopene oxygenase: crtI (KFV11_00695).
- 4,4'-Diapolycopene <=> 4,4'-Diapolycopenedial. 4,4'-Diapolycopene + 4 Reduced acceptor + 4 Oxygen <=> 4,4'-Diapolycopenedial + 4 Acceptor + 6 H2O (R09671, EC 1.14.99.44). Catalysed by diapolycopene oxygenase: crtI.
- 4,4'-Diapolycopenedial <=> 4,4'-Diapolycopene-4,4'-dioate. 4,4'-Diapolycopenedial + 2 H2O + 2 Acceptor <=> 4,4'-Diapolycopene-4,4'-dioate + 2 Reduced acceptor (R11914, EC 1.2.99.10). Catalysed by 4,4'-diapolycopenoate synthase / 4,4'-diaponeurosporenal dehydrogenase: KFV11_09435.
- AMP <=> ADP. ATP + AMP <=> 2 ADP (R00127, EC 2.7.4.3). Catalysed by adenylate kinase: KFV11_01265.
- IMP <=> 1-(5'-Phosphoribosyl)-5-formamido-4-imidazolecarboxamide. IMP + H2O <=> 1-(5'-Phosphoribosyl)-5-formamido-4-imidazolecarboxamide (R01127, EC 3.5.4.10). Catalysed by phosphoribosylaminoimidazolecarboxamide formyltransferase / IMP cyclohydrolase: purH (KFV11_03895).
- IMP <=> Xanthosine 5'-phosphate. IMP + NAD+ + H2O <=> Xanthosine 5'-phosphate + NADH + H+ (R01130, EC 1.1.1.205). Catalysed by IMP dehydrogenase: guaB (KFV11_11325).
- Xanthosine 5'-phosphate <=> Xanthine. Xanthosine 5'-phosphate + Diphosphate <=> Xanthine + 5-Phospho-alpha-D-ribose 1-diphosphate (R02142, EC 2.4.2.22, 2.4.2.8). Catalysed by hypoxanthine phosphoribosyltransferase: hpt (KFV11_11040); xanthine phosphoribosyltransferase: xpt (KFV11_11335).
- Xanthosine <=> Xanthine. Xanthosine + Orthophosphate <=> Xanthine + alpha-D-Ribose 1-phosphate (R02297, EC 2.4.2.1). Catalysed by purine-nucleoside phosphorylase: deoD (KFV11_00800).
- L-Asparagine <=> L-Aspartate. L-Asparagine + H2O <=> L-Aspartate + Ammonia (R00485, EC 3.5.1.1). Catalysed by L-asparaginase: KFV11_06220.
- (S)-Lactate <=> Pyruvate. (S)-Lactate + NAD+ <=> Pyruvate + NADH + H+ (R00703, EC 1.1.1.27). Catalysed by L-lactate dehydrogenase: KFV11_00950.
- Ethanol <=> Acetaldehyde. Ethanol + NAD+ <=> Acetaldehyde + NADH + H+ (R00754, EC 1.1.1.1). Catalysed by alcohol dehydrogenase: KFV11_02335; S-(hydroxymethyl)glutathione dehydrogenase / alcohol dehydrogenase: KFV11_00820.
- 5-Phosphoribosylamine <=> 5-Phospho-alpha-D-ribose 1-diphosphate. 5-Phosphoribosylamine + Diphosphate + L-Glutamate <=> L-Glutamine + 5-Phospho-alpha-D-ribose 1-diphosphate + H2O (R01072, EC 2.4.2.14). Catalysed by amidophosphoribosyltransferase: KFV11_03880.
- L-Leucine <=> 4-Methyl-2-oxopentanoate. L-Leucine + H2O + NAD+ <=> 4-Methyl-2-oxopentanoate + Ammonia + NADH + H+ (R01088, EC 1.4.1.9). Catalysed by leucine dehydrogenase: KFV11_06420.
- L-Leucine <=> 4-Methyl-2-oxopentanoate. L-Leucine + 2-Oxoglutarate <=> 4-Methyl-2-oxopentanoate + L-Glutamate (R01090, EC 2.6.1.42). Catalysed by branched-chain amino acid aminotransferase: KFV11_10660.
- Butanoyl-CoA <=> Crotonoyl-CoA. Butanoyl-CoA + FAD <=> FADH2 + Crotonoyl-CoA (R01175, EC 1.3.8.1). Catalysed by butyryl-CoA dehydrogenase: KFV11_10125.
- beta-D-Glucose <=> beta-D-Glucose 6-phosphate. ATP + beta-D-Glucose <=> ADP + beta-D-Glucose 6-phosphate (R01600, EC 2.7.1.2). Catalysed by glucokinase: KFV11_06600.
- Apo-[acyl-carrier protein] <=> Acyl-carrier protein. CoA + Apo-[acyl-carrier protein] <=> Adenosine 3',5'-bisphosphate + Acyl-carrier protein (R01625, EC 2.7.8.7). Catalysed by holo-[acyl-carrier protein] synthase: acpS (KFV11_09875).
- alpha-D-Glucose <=> alpha-D-Glucose 6-phosphate. ATP + alpha-D-Glucose <=> ADP + alpha-D-Glucose 6-phosphate (R01786, EC 2.7.1.2). Catalysed by glucokinase: KFV11_06600.
- (S)-2-Methylbutanoyl-CoA <=> 2-Methylbut-2-enoyl-CoA. (S)-2-Methylbutanoyl-CoA + Acceptor <=> 2-Methylbut-2-enoyl-CoA + Reduced acceptor (R03172, EC 1.3.8.1). Catalysed by butyryl-CoA dehydrogenase: KFV11_10125.
- Links (S)-2-Methylbutanoyl-CoA and CoA. (S)-2-Methylbutanoyl-CoA + Enzyme N6-(dihydrolipoyl)lysine <=> CoA + [Dihydrolipoyllysine-residue (2-methylpropanoyl)transferase] S-(2-methylbutanoyl)dihydrolipoyllysine (R03174, EC 2.3.1.168). Catalysed by 2-oxoisovalerate dehydrogenase E2 component (dihydrolipoyl transacylase): KFV11_06395.
- 5-Phosphoribosylamine <=> 5'-Phosphoribosylglycinamide. ATP + 5-Phosphoribosylamine + Glycine <=> ADP + Orthophosphate + 5'-Phosphoribosylglycinamide (R04144, EC 6.3.4.13). Catalysed by phosphoribosylamine---glycine ligase: KFV11_03900.
- 5'-Phosphoribosylglycinamide <=> 5'-Phosphoribosyl-N-formylglycinamide. 10-Formyltetrahydrofolate + 5'-Phosphoribosylglycinamide <=> Tetrahydrofolate + 5'-Phosphoribosyl-N-formylglycinamide (R04325, EC 2.1.2.2). Catalysed by phosphoribosylglycinamide formyltransferase 1: purN (KFV11_03890).
- 5'-Phosphoribosyl-N-formylglycinamide <=> 2-(Formamido)-N1-(5'-phosphoribosyl)acetamidine. ATP + 5'-Phosphoribosyl-N-formylglycinamide + L-Glutamine + H2O <=> ADP + Orthophosphate + 2-(Formamido)-N1-(5'-phosphoribosyl)acetamidine + L-Glutamate (R04463, EC 6.3.5.3). Catalysed by phosphoribosylformylglycinamidine synthase subunit PurS: purS (KFV11_03865); phosphoribosylformylglycinamidine synthase subunit PurQ / glutaminase: purQ; phosphoribosylformylglycinamidine synthase subunit PurL: purL (KFV11_03875).
- 2-(Formamido)-N1-(5'-phosphoribosyl)acetamidine <=> Aminoimidazole ribotide. ATP + 2-(Formamido)-N1-(5'-phosphoribosyl)acetamidine <=> ADP + Orthophosphate + Aminoimidazole ribotide (R04208, EC 6.3.3.1). Catalysed by phosphoribosylformylglycinamidine cyclo-ligase: KFV11_03885.
- Aminoimidazole ribotide <=> 5-Carboxyamino-1-(5-phospho-D-ribosyl)imidazole. ATP + Aminoimidazole ribotide + HCO3- <=> ADP + Orthophosphate + 5-Carboxyamino-1-(5-phospho-D-ribosyl)imidazole (R07404, EC 6.3.4.18). Catalysed by 5-(carboxyamino)imidazole ribonucleotide synthase: purK (KFV11_03855).
- 5-Carboxyamino-1-(5-phospho-D-ribosyl)imidazole <=> 1-(5-Phospho-D-ribosyl)-5-amino-4-imidazolecarboxylate (R07405, EC 5.4.99.18). Catalysed by 5-(carboxyamino)imidazole ribonucleotide mutase: purE (KFV11_03850).
- 1-(5-Phospho-D-ribosyl)-5-amino-4-imidazolecarboxylate <=> 1-(5'-Phosphoribosyl)-5-amino-4-(N-succinocarboxamide)-imidazole. ATP + 1-(5-Phospho-D-ribosyl)-5-amino-4-imidazolecarboxylate + L-Aspartate <=> ADP + Orthophosphate + 1-(5'-Phosphoribosyl)-5-amino-4-(N-succinocarboxamide)-imidazole (R04591, EC 6.3.2.6). Catalysed by phosphoribosylaminoimidazole-succinocarboxamide synthase: KFV11_03860.
- 1-(5'-Phosphoribosyl)-5-amino-4-(N-succinocarboxamide)-imidazole <=> 1-(5'-Phosphoribosyl)-5-amino-4-imidazolecarboxamide. 1-(5'-Phosphoribosyl)-5-amino-4-(N-succinocarboxamide)-imidazole <=> Fumarate + 1-(5'-Phosphoribosyl)-5-amino-4-imidazolecarboxamide (R04559, EC 4.3.2.2). Catalysed by adenylosuccinate lyase: purB (KFV11_09360).
- 1-(5'-Phosphoribosyl)-5-amino-4-imidazolecarboxamide <=> 1-(5'-Phosphoribosyl)-5-formamido-4-imidazolecarboxamide. 10-Formyltetrahydrofolate + 1-(5'-Phosphoribosyl)-5-amino-4-imidazolecarboxamide <=> Tetrahydrofolate + 1-(5'-Phosphoribosyl)-5-formamido-4-imidazolecarboxamide (R04560, EC 2.1.2.3). Catalysed by phosphoribosylaminoimidazolecarboxamide formyltransferase / IMP cyclohydrolase: purH.
- 2-Octaprenyl-6-methoxy-1,4-benzoquinone <=> 2-Octaprenyl-3-methyl-6-methoxy-1,4-benzoquinone. 2-Octaprenyl-6-methoxy-1,4-benzoquinone + S-Adenosyl-L-methionine <=> 2-Octaprenyl-3-methyl-6-methoxy-1,4-benzoquinone + S-Adenosyl-L-homocysteine (R04990). Catalysed by demethylmenaquinone methyltransferase / 2-methoxy-6-polyprenyl-1,4-benzoquinol methylase: KFV11_06175.
- UDP-glucose <=> D-Glucose 1-phosphate. UTP + D-Glucose 1-phosphate <=> Diphosphate + UDP-glucose (R00289, EC 2.7.7.9). Catalysed by UTP--glucose-1-phosphate uridylyltransferase: galU (KFV11_03665).
- Sucrose <=> D-Fructose. Sucrose + H2O <=> D-Fructose + D-Glucose (R00801, EC 3.2.1.20, 3.2.1.26). Catalysed by alpha-glucosidase: KFV11_01040; beta-fructofuranosidase: KFV11_09745.
- (S)-3-Methyl-2-oxopentanoic acid + Enzyme N6-(lipoyl)lysine <=> [Dihydrolipoyllysine-residue (2-methylpropanoyl)transferase] S-(2-methylbutanoyl)dihydrolipoyllysine + CO2 (R04225, EC 1.2.4.4). Catalysed by 2-oxoisovalerate dehydrogenase E1 component subunit alpha: KFV11_06405; 2-oxoisovalerate dehydrogenase E1 component subunit beta: KFV11_06400.
- Enzyme N6-(dihydrolipoyl)lysine + NAD+ <=> Enzyme N6-(lipoyl)lysine + NADH + H+ (R07618, EC 1.8.1.4). Catalysed by dihydrolipoyl dehydrogenase: lpdA.
- Sinigrin-6-phosphate + H2O <=> Allyl isothiocyanate + Sulfate + D-Glucose 6-phosphate (R13792, EC 3.2.1.86). Catalysed by 6-phospho-beta-glucosidase: KFV11_02285.

Other genes on the map
- KFV11_09395: nitric oxide synthase oxygenase [K00491; EC 1.14.14.47]
- ppdK (KFV11_01655): pyruvate, phosphate dikinase [K01006; EC 2.7.9.1]
- plsX (KFV11_04555): phosphate acyltransferase PlsX [K03621; EC 2.3.1.274]

This pathway is Biosynthesis of secondary metabolites - Macrococcus equipercicus.
KEGG pathway mequ01110

Modules complete in this genome
- Cysteine biosynthesis, serine => cysteine (M00021)
- Riboflavin biosynthesis, plants and bacteria, GTP => riboflavin/FMN/FAD (M00125)
- C10-C20 isoprenoid biosynthesis, bacteria (M00364)
- Pantothenate biosynthesis, valine/L-aspartate => pantothenate (M00119)
- Threonine biosynthesis, aspartate => homoserine => threonine (M00018)
- C5 isoprenoid biosynthesis, non-mevalonate pathway (M00096)

Related pathways
- Glycolysis / Gluconeogenesis; Citrate cycle (TCA cycle); Pentose phosphate pathway; Mycolic acid biosynthesis; Ubiquinone and other terpenoid-quinone biosynthesis; Arginine biosynthesis; Purine metabolism; Alanine, aspartate and glutamate metabolism; Glycine, serine and threonine metabolism; Monobactam biosynthesis; Cysteine and methionine metabolism; Valine, leucine and isoleucine degradation; Valine, leucine and isoleucine biosynthesis; Lysine biosynthesis; Histidine metabolism; Tryptophan metabolism; Phenylalanine, tyrosine and tryptophan biosynthesis; Novobiocin biosynthesis; Cyanoamino acid metabolism; Starch and sucrose metabolism; Streptomycin biosynthesis; Glycerophospholipid metabolism; Glyoxylate and dicarboxylate metabolism; Butanoate metabolism; Riboflavin metabolism; Pantothenate and CoA biosynthesis; Porphyrin metabolism; Terpenoid backbone biosynthesis; Carotenoid biosynthesis; Biosynthesis of various plant secondary metabolites
